Fructose and mannose metabolism in Corynebacterium urealyticum
Subsystem of 43771.9 (emmamglass/PATHGENN), a genome-scale metabolic model of Corynebacterium urealyticum. It holds 8 reactions and 10 genes.
The model file names no subsystems; reactions are grouped by the subsystem or pathway that their identifiers have in BiGG, VMH, KEGG or MetaCyc, so a group may be only a fragment of its pathway.
The model names genes by KEGG entries, such as lalw:BTM29_03550. These are probably homologs, not this organism's own genes.

- beta-D-Mannose + Protein N-pros-phosphohistidine <=> D-mannose-6-phosphate + Protein histidine in the cytosol. Protein-N(pai)-phosphohistidine:sugar N(pai)-phosphotransferase (EC 2.7.1.69), encoded by lalw:BTM29_03550.
- D-mannose-6-phosphate <=> 6-O-phosphonato-beta-D-fructofuranose in the cytosol. D-mannose-6-phosphate aldose-ketose-isomerase (EC 5.3.1.8), encoded by cur:cu0476.
- PPi + 6-O-phosphonato-beta-D-fructofuranose <=> Phosphate + H+ + 1,6-di-O-phosphonato-beta-D-fructofuranose in the cytosol. Diphosphate:Beta-D-Fructose-6-Phosphate 1-Phosphotransferase (EC 2.7.1.90), encoded by cur:cu0738.
- D-Mannose1-phosphate <=> D-mannose-6-phosphate in the cytosol. D-Mannose 6-phosphate 1,6-phosphomutase (EC 5.4.2.8), encoded by cur:cu0475.
- D-Allose 6-phosphate <=> Allulose 6-phosphate in the cytosol. D-Allose-6-Phosphate Aldose-Ketose-Isomerase (EC 5.3.1.-), encoded by cur:cu1382.
- Levan + H2O <=> D-Fructose in the cytosol. beta-D-Fructan fructohydrolase (EC 3.2.1.80), encoded by marf:CJ739_2575 or cur:cu0669.
- GTP + D-Mannose1-phosphate => PPi + GDP-mannose in the cytosol. Mannose-1-Phosphate Guanylyltransferase (EC 2.7.7.13), encoded by cur:cu0471 or cgt:cgR_2694.
- D-fructose-1-phosphate <=> D-Glyceraldehyde + Glycerone-phosphate in the cytosol. D-Fructose 1-phosphate D-glyceraldehyde-3-phosphate-lyase (EC 4.1.2.13), encoded by cur:cu1785.

Genes: lalw:BTM29_03550, cur:cu1382, cur:cu0738, marf:CJ739_2575, cur:cu0669, cur:cu0476, cur:cu0475, cur:cu0471, cgt:cgR_2694, cur:cu1785